One subsystem of ModelinRefCondition_pgp184_6_9_12_15_c (bgoli/cbmpy-dev), a genome-scale metabolic model of an organism or community that the file does not name: 19 reactions.
The model file names no subsystems; reactions are grouped by the subsystem or pathway that their identifiers have in BiGG, VMH, KEGG or MetaCyc, so a group may be only a fragment of its pathway.

1. precorrin-6A reductase, EC 1.3.1.54
   H+ + NADPH + Precorrin 6A → NADP+ + Precorrin 6B  (cytosol)

2. precorrin-6Y C5,15-methyltransferase (decarboxylating), EC 2.1.1.132
   2 S-Adenosyl-L-methionine + Precorrin 6B → 2 H+ + CO2 + 2 S-Adenosyl-L-homocysteine + Precorrin 8  (cytosol)

3. Hydrogenobyrinate  <=> Hydrogenobyrinate a,c diamide
   2 ATP + H2O + 2 L-Glutamine + Reduced ferredoxin + Hydrogenobyrinate → 2 ADP + H+ + Diphosphate + 2 L-Glutamate + Oxidized ferredoxin + Hydrogenobyrinate a,c diamide  (cytosol)

4. chlorophyll a synthase, EC 2.5.1.62
   H+ + Chlorophyllide a + Phytyl diphosphate → Diphosphate + Chlorophyll a  (cytosol)

5. precorrin-2 C20-methyltransferase, EC 2.1.1.130
   S-Adenosyl-L-methionine + dihydrosirohydrochlorin → H+ + S-Adenosyl-L-homocysteine + Precorrin 3 A  (cytosol)

6. Precorrin 3A + Oxygen <=> Precorrin 3B
   H+ + 0.5 O2 + Precorrin 3 A → Precorrin 3B  (cytosol)

7. precorrin-3B C17-methyltransferase, EC 2.1.1.131
   S-Adenosyl-L-methionine + Precorrin 3B → 3 H+ + S-Adenosyl-L-homocysteine + Precorrin 4  (cytosol)

8. precorrin-4 C11-methyltransferase, EC 2.1.1.133
   S-Adenosyl-L-methionine + Precorrin 4 → H+ + S-Adenosyl-L-homocysteine + Precorrin 5  (cytosol)

9. cob(I)yrinic acid a,c-diamide adenosyltransferase, EC 2.5.1.17
   ATP + H+ + Cob(I)yrinate a,c diamide → Adenosyl cobyrinate diamide + Inorganic triphosphate  (cytosol)

10. uroporphyrinogen decarboxylase (uroporphyrinogen I), EC 4.1.1.37
   4 H+ + Uroporphyrinogen I → 4 CO2 + Coproporphyrinogen I  (cytosol)

11. Mg-protoporphyrin IX magnesium-lyase, EC 6.6.1.1
   ATP + H2O + Protoporphyrin + magnesium ⇌ ADP + 3 H+ + Phosphate + Magnesium protoporphyrin  (cytosol)

12. S-adenosyl-L-methionine_magnesium-protoporphyrin-IX O-methyltransferase, EC 2.1.1.11
   S-Adenosyl-L-methionine + Magnesium protoporphyrin → S-Adenosyl-L-homocysteine + Magnesium protoporphyrin monomethyl ester  (cytosol)

13. magnesium-protoporphyrin-IX 13-monomethyl ester,NADPH_h2o oxidoreductase (hydroxylating)
   H2O + NADP+ + Magnesium protoporphyrin monomethyl ester → H+ + NADPH + 13(1)-Hydroxy-magnesium-protoporphyrin IX 13-monomethyl ester  (cytosol)

14. magnesium-protoporphyrin-IX 13-monomethyl ester,NADPH_oxygen oxidoreductase (hydroxylating), EC 1.14.13.81
   H+ + O2 + NADPH + 13(1)-Hydroxy-magnesium-protoporphyrin IX 13-monomethyl ester → 2 H2O + NADP+ + 13(1)-Oxo-magnesium-protoporphyrin IX 13-monomethyl ester  (cytosol)

15. magnesium-protoporphyrin-IX 13-monomethyl ester NADPH_oxygen oxidoreductase (hydroxylating), EC 1.14.13.81
   H+ + O2 + NADPH + 13(1)-Oxo-magnesium-protoporphyrin IX 13-monomethyl ester → 2 H2O + NADP+ + Divinylprotochlorophyllide  (cytosol)

16. divinyl protochlorophyllide a 8-vinyl-reductase, EC 1.3.1.75
   H+ + NADPH + Divinylprotochlorophyllide → NADP+ + Protochlorophyllide  (cytosol)

17. magnesium-protoporphyrin-IX 13-monomethyl ester,NADPH
   NADP+ + 13(1)-Oxo-magnesium-protoporphyrin IX 13-monomethyl ester → H+ + NADPH + Divinylprotochlorophyllide  (cytosol)

18. magnesium-protoporphyrin-IX 13-monomethyl ester,NADPH
   NADP+ + 13(1)-Hydroxy-magnesium-protoporphyrin IX 13-monomethyl ester → H+ + NADPH + 13(1)-Oxo-magnesium-protoporphyrin IX 13-monomethyl ester  (cytosol)

19. magnesium-protoporphyrin-IX 13-monomethyl ester,NADPH_oxygen oxidoreductase (hydroxylating), EC 1.14.13.81
   H+ + O2 + NADPH + Magnesium protoporphyrin monomethyl ester → H2O + NADP+ + 13(1)-Hydroxy-magnesium-protoporphyrin IX 13-monomethyl ester  (cytosol)

Subsystem: Porphyrin and chlorophyll metabolism